Pathway: Cyanoamino acid metabolism - Sorangium cellulosum So ce56
KEGG pathway scl00460
Organism: Sorangium cellulosum So ce56 (Prokaryotes > Bacteria > Myxococcota > Sorangium)
Derived from the reference map by orthology, which does not show that the pathway is active here.
Class: Metabolism > Metabolism of other amino acids

## Reactions
alpha-Aminopropiononitrile => Alanine. alpha-Aminopropiononitrile + 2 H2O <=> Alanine + Ammonia (R03542, EC 3.5.5.1). Catalysed by nitrilase: nitA (sce9002).
gamma-Amino-gamma-cyanobutanoate => Glutamate. gamma-Amino-gamma-cyanobutanoate + 2 H2O <=> Glutamate + Ammonia (R01887, EC 3.5.5.1). Catalysed by nitrilase: nitA.
L-Asparagine => L-Aspartate. L-Asparagine + H2O <=> L-Aspartate + Ammonia (R00485, EC 3.5.1.1). Catalysed by L-asparaginase: ansB (sce3372); L-asparaginase / beta-aspartyl-peptidase: unnamed protein product (sce3033), sce3769.
3-Cyano-L-alanine => gamma-Glutamyl-beta-cyanoalanine. 3-Cyano-L-alanine + L-Glutamate <=> gamma-Glutamyl-beta-cyanoalanine + H2O (R03970, EC 2.3.2.2). Catalysed by gamma-glutamyltranspeptidase / glutathione hydrolase: ggt1 (sce1211), ggt2 (sce8286), ggt3 (sce8554).
3-Aminopropiononitrile => gamma-Glutamyl-beta-aminopropiononitrile. 3-Aminopropiononitrile + L-Glutamate <=> gamma-Glutamyl-beta-aminopropiononitrile + H2O (R03971, EC 2.3.2.2). Catalysed by gamma-glutamyltranspeptidase / glutathione hydrolase: ggt1, ggt2, ggt3.
Dhurrin => (S)-4-Hydroxymandelonitrile. Dhurrin + H2O <=> (S)-4-Hydroxymandelonitrile + beta-D-Glucose (R10035, EC 3.2.1.21). Catalysed by beta-glucosidase: bglX (sce2601), unnamed protein product (sce6897), bglA4 (sce8559); beta-glucosidase: bglA1 (sce3455), sce4196, bglA2 (sce4297), bglA3 (sce7663).
Glycine <=> L-Serine. 5,10-Methylenetetrahydrofolate + Glycine + H2O <=> Tetrahydrofolate + L-Serine (R00945, EC 2.1.2.1). Catalysed by glycine hydroxymethyltransferase: glyA (sce6587).
Prunasin => Mandelonitrile. Prunasin + H2O <=> Mandelonitrile + D-Glucose (R02558, EC 3.2.1.21). Catalysed by beta-glucosidase: bglX, unnamed protein product, bglA4; beta-glucosidase: bglA1, sce4196, bglA2, bglA3.
Amygdalin => Prunasin. Prunasin + D-Glucose <=> Amygdalin + H2O (R02985, EC 3.2.1.21). Catalysed by beta-glucosidase: bglX, unnamed protein product, bglA4; beta-glucosidase: bglA1, sce4196, bglA2, bglA3.
Lotaustralin => (2R)-2-Hydroxy-2-methylbutanenitrile. Lotaustralin + H2O <=> (2R)-2-Hydroxy-2-methylbutanenitrile + beta-D-Glucose (R10039, EC 3.2.1.21). Catalysed by beta-glucosidase: bglX, unnamed protein product, bglA4; beta-glucosidase: bglA1, sce4196, bglA2, bglA3.
Linamarin => Acetone cyanohydrin. Linamarin + H2O <=> Acetone cyanohydrin + beta-D-Glucose (R10040, EC 3.2.1.21). Catalysed by beta-glucosidase: bglX, unnamed protein product, bglA4; beta-glucosidase: bglA1, sce4196, bglA2, bglA3.
